L_lactis_3A (DriesClose/Validation-PaRMMoSaHN): anandamide biosynthesis II
Organism: an organism or community that the file does not name
21 reactions and 2 genes.

reaction | equation | compartment | EC | gene rule | PMID
rxn05971_c0: CDP-choline:1,2-diacyl-sn-glycerol cholinephosphotransferase | CDPcholine + 1,2-Diacyl-sn-glycerol -> H+ + CMP + Lecithin | cytosol | 2.7.8.2, 2.7.8.16 | EABAIN_09780 | -
rxn06141_c0: Acyl-CoA:2-acyl-sn-glycerol-3-phosphate O-acyltransferase | Acyl-CoA + 2-Acyl-sn-glycerol 3-phosphate -> H+ + CoA + 1,2-diacyl-sn-glycerol 3-phosphate | cytosol | 2.3.1.51 | EABAIN_00450 | -
rxn06652_c0: CDP-choline:1-alkyl-2-acetylglycerol cholinephosphotransferase | CDPcholine + 1-Alkyl-2-acetyl-sn-glycerol <-> H+ + CMP + 2-Acetyl-1-alkyl-sn-glycero-3-phosphocholine | cytosol | 2.7.8.2, 2.7.8.16 | EABAIN_09780 | -
rxn06812_c0: CMP-N-trimethyl-2-aminoethylphosphonate:1,2-diacylglycerol cholinephosphotransferase | CMP-2-trimethylaminoethylphosphonate + 1,2-Diacyl-sn-glycerol <-> H+ + CMP + Diacylglyceryl-2-trimethylaminoethylphosphonate | cytosol | 2.7.8.2, 2.7.8.16 | EABAIN_09780 | -
rxn07266_c0: rxn07266 | CDPcholine + 1-Alkyl-2-acylglycerol <-> H+ + CMP + 1-Radyl-2-acyl-sn-glycero-3-phosphocholine | cytosol | 2.7.8.2, 2.7.8.16 | EABAIN_09780 | -
rxn08083_c0: 1-tetradecanoyl-sn-glycerol 3-phosphate O-acyltransferase (n-C12:0) | H+ + Dodecanoyl-ACP + 1-dodecanoyl-sn-glycerol 3-phosphate -> ACP + 1,2-didodecanoyl-sn-glycerol 3-phosphate | cytosol | 2.3.1.51 | EABAIN_00450 | -
rxn08084_c0: 1-tetradecanoyl-sn-glycerol 3-phosphate O-acyltransferase (n-C14:0) | H+ + Myristoyl-ACP + 1-tetradecanoyl-sn-glycerol 3-phosphate <-> ACP + 1,2-ditetradecanoyl-sn-glycerol 3-phosphate | cytosol | 2.3.1.51 | EABAIN_00450 | -
rxn08085_c0: 1-tetradec-7-enoyl-sn-glycerol 3-phosphate O-acyltransferase (n-C14:1) | Tetradecenoyl-ACP + 1-tetradec-7-enoyl-sn-glycerol 3-phosphate -> ACP + 1,2-ditetradec-7-enoyl-sn-glycerol 3-phosphate | cytosol | 2.3.1.51 | EABAIN_00450 | -
rxn08086_c0: 1-hexadecanoyl-sn-glycerol 3-phosphate O-acyltransferase (n-C16:0) | Palmitoyl-ACP + 1-hexadecanoyl-sn-glycerol 3-phosphate -> ACP + 1,2-dihexadecanoyl-sn-glycerol 3-phosphate | cytosol | 2.3.1.51 | EABAIN_00450 | -
rxn08087_c0: 1-hexadec-7-enoyl-sn-glycerol 3-phosphate O-acyltransferase (n-C16:1) | Hexadecenoyl-ACP + 1-hexadec-9-enoyl-sn-glycerol 3-phosphate -> ACP + 1,2-dihexadec-9-enoyl-sn-glycerol 3-phosphate | cytosol | 2.3.1.51 | EABAIN_00450 | -
rxn08088_c0: 1-octadecanoyl-sn-glycerol 3-phosphate O-acyltransferase (n-C18:0) | H+ + Octadecanoyl-ACP + 1-octadecanoyl-sn-glycerol 3-phosphate -> ACP + 1,2-dioctadecanoyl-sn-glycerol 3-phosphate | cytosol | 2.3.1.51 | EABAIN_00450 | -
rxn08089_c0: 1-octadec-7-enoyl-sn-glycerol 3-phosphate O-acyltransferase (n-C18:1) | Octadecenoyl-ACP + 1-octadec-11-enoyl-sn-glycerol 3-phosphate -> ACP + 1,2-dioctadec-11-enoyl-sn-glycerol 3-phosphate | cytosol | 2.3.1.51 | EABAIN_00450 | -
rxn10211_c0: palmitoyl-1-acylglycerol-3-phosphate O-acyltransferase | Palmitoyl-CoA + 1-hexadecanoyl-sn-glycerol 3-phosphate -> CoA + 1,2-dihexadecanoyl-sn-glycerol 3-phosphate | cytosol | 2.3.1.51 | EABAIN_00450 | -
rxn10212_c0: myristoyl-1-acylglycerol-3-phosphate O-acyltransferase | H+ + Myristoyl-CoA + 1-tetradecanoyl-sn-glycerol 3-phosphate -> CoA + 1,2-ditetradecanoyl-sn-glycerol 3-phosphate | cytosol | 2.3.1.51 | EABAIN_00450 | -
rxn10213_c0: stearoyl-1-acylglycerol-3-phosphate O-acyltransferase | H+ + strcoa + 1-octadecanoyl-sn-glycerol 3-phosphate -> CoA + 1,2-dioctadecanoyl-sn-glycerol 3-phosphate | cytosol | 2.3.1.51 | EABAIN_00450 | -
rxn10214_c0: isoheptadecanoyl-1-acylglycerol-3-phosphate O-acyltransferase | fa11coa + 1-isoheptadecanoyl-sn-glycerol 3-phosphate -> H+ + CoA + 1,2-diisoheptadecanoyl-sn-glycerol 3-phosphate | cytosol | 2.3.1.51 | EABAIN_00450 | -
rxn10215_c0: anteisoheptadecanoyl-1-acylglycerol-3-phosphate O-acyltransferase | fa12coa + 1-anteisoheptadecanoyl-sn-glycerol 3-phosphate -> H+ + CoA + 1,2-dianteisoheptadecanoyl-sn-glycerol 3-phosphate | cytosol | 2.3.1.51 | EABAIN_00450 | -
rxn10216_c0: isotetradecanoyl-1-acylglycerol-3-phosphate O-acyltransferase | fa1coa + 1-isotetradecanoyl-sn-glycerol 3-phosphate -> H+ + CoA + 1,2-diisotetradecanoyl-sn-glycerol 3-phosphate | cytosol | 2.3.1.51 | EABAIN_00450 | -
rxn10217_c0: isopentadecanoyl-1-acylglycerol-3-phosphate O-acyltransferase | fa3coa + 1-isopentadecanoyl-sn-glycerol 3-phosphate -> H+ + CoA + 1,2-diisopentadecanoyl-sn-glycerol 3-phosphate | cytosol | 2.3.1.51 | EABAIN_00450 | -
rxn10218_c0: anteisopentadecanoyl-1-acylglycerol-3-phosphate O-acyltransferase | fa4coa + 1-anteisopentadecanoyl-sn-glycerol 3-phosphate -> H+ + CoA + 1,2-dianteisopentadecanoyl-sn-glycerol 3-phosphate | cytosol | 2.3.1.51 | EABAIN_00450 | -
rxn10219_c0: isohexadecanoyl-1-acylglycerol-3-phosphate O-acyltransferase | fa6coa + 1-isohexadecanoyl-sn-glycerol 3-phosphate -> H+ + CoA + 1,2-diisohexadecanoyl-sn-glycerol 3-phosphate | cytosol | 2.3.1.51 | EABAIN_00450 | -